One subsystem of PC (cumbof/muODE), a genome-scale metabolic model of an organism or community that the file does not name: 3 reactions and 2 genes.

1. Acetyl-CoA:formate C-acetyltransferase, EC 2.3.1.54
   Pyruvate + CoA => Acetyl-CoA + Formate  (cytosol)
   Genes: CP102288_1_510

2. Glycerol:NAD+ oxidoreductase, EC 1.1.1.21
   NAD + Glycerol <=> H+ + NADH + D-Glyceraldehyde  (cytosol)
   Genes: CP102288_1_915

3. propanoyl-CoA:formate C-propanoyltransferase, EC 2.3.1.-, 2.3.1.54
   CoA + 2-Oxobutyrate => Formate + Propionyl-CoA  (cytosol)
   Genes: CP102288_1_510

Subsystem: pyruvate fermentation to ethanol I